Cofactor and Prosthetic Group Biosynthesis in Actinomyces johnsonii F0542
Subsystem of EMBL GEMs Actinomyces johnsonii F0542, a genome-scale metabolic model of Actinomyces johnsonii F0542. It holds 86 reactions and 67 genes.
The model file names no subsystems; reactions are grouped by the subsystem or pathway that their identifiers have in BiGG, VMH, KEGG or MetaCyc, so a group may be only a fragment of its pathway.

reaction | equation | compartment | EC | gene rule | PMID
ADCL: 4-aminobenzoate synthase | 4-amino-4-deoxychorismate -> 4-Aminobenzoate + H+ + Pyruvate | cytosol | 4.1.3.38 | WP_009233021.1 | -
DHPS2: Dihydropteroate synthase | 4-Aminobenzoate + 6-hydroxymethyl-dihydropterin pyrophosphate -> Dihydropteroate + Diphosphate | cytosol | 2.5.1.15 | WP_034474454.1 | -
DHFS: Dihydrofolate synthase | ATP + Dihydropteroate + L-Glutamate -> ADP + 7,8-Dihydrofolate + H+ + Phosphate | cytosol | 6.3.2.17 | WP_021610109.1 | -
DHFR: Dihydrofolate reductase | 7,8-Dihydrofolate + H+ + NADPH <-> NADP+ + 5,6,7,8-Tetrahydrofolate | cytosol | 1.5.1.3 | WP_021610272.1 | -
DXPS: 1-deoxy-D-xylulose 5-phosphate synthase | Glyceraldehyde 3-phosphate + H+ + Pyruvate -> CO2 + 1-deoxy-D-xylulose 5-phosphate | cytosol | 2.2.1.7 | WP_009233080.1 | -
DXPRIi: 1-deoxy-D-xylulose reductoisomerase | 1-deoxy-D-xylulose 5-phosphate + H+ + NADPH -> 2-C-methyl-D-erythritol 4-phosphate + NADP+ | cytosol | 1.1.1.267 | WP_021608309.1 | -
MEPCT: 2-C-methyl-D-erythritol 4-phosphate cytidylyltransferase | 2-C-methyl-D-erythritol 4-phosphate + CTP + H+ -> 4-(cytidine 5'-diphospho)-2-C-methyl-D-erythritol + Diphosphate | cytosol | 2.7.7.60 | WP_034473260.1 | -
CDPMEK: 4-(cytidine 5'-diphospho)-2-C-methyl-D-erythritol kinase | 4-(cytidine 5'-diphospho)-2-C-methyl-D-erythritol + ATP -> 2-phospho-4-(cytidine 5'-diphospho)-2-C-methyl-D-erythritol + ADP + H+ | cytosol | 2.7.1.148 | WP_034473212.1 | -
MECDPS: 2-C-methyl-D-erythritol 2,4-cyclodiphosphate synthase | 2-phospho-4-(cytidine 5'-diphospho)-2-C-methyl-D-erythritol -> 2-C-methyl-D-erythritol 2,4-cyclodiphosphate + CMP | cytosol | 4.6.1.12 | WP_081697257.1 | -
MECDPDH2: 2C-methyl-D-erythritol 2,4 cyclodiphosphate dehydratase | 2-C-methyl-D-erythritol 2,4-cyclodiphosphate + NADH -> 1-hydroxy-2-methyl-2-(E)-butenyl 4-diphosphate + H2O + NAD+ | cytosol | - | WP_021608311.1 | -
DMPPS: 1-hydroxy-2-methyl-2-(E)-butenyl 4-diphosphate reductase (dmpp) | H+ + 1-hydroxy-2-methyl-2-(E)-butenyl 4-diphosphate + NADH -> Dimethylallyl diphosphate + H2O + NAD+ | cytosol | 1.17.1.2 | WP_021608461.1 or WP_021610475.1 | -
DMATT: Dimethylallyltranstransferase | Dimethylallyl diphosphate + Isopentenyl diphosphate -> Geranyl diphosphate + Diphosphate | cytosol | 2.5.1.1 | WP_009234627.1 or WP_021608064.1 or WP_021608090.1 or WP_021608687.1 | -
GRTT: Geranyltranstransferase | Geranyl diphosphate + Isopentenyl diphosphate -> Farnesyl diphosphate + Diphosphate | cytosol | 2.5.1.10 | WP_021604800.1 or WP_021608064.1 or WP_021608090.1 or WP_021608687.1 | -
OCTDPS: Octaprenyl pyrophosphate synthase | Farnesyl diphosphate + 5 Isopentenyl diphosphate -> All-trans-Octaprenyl diphosphate + 5 Diphosphate | cytosol | 2.5.1.90 | WP_021608090.1 | -
DHNAOT: 1,4-dihydroxy-2-naphthoate octaprenyltransferase | 1,4-Dihydroxy-2-naphthoate + All-trans-Octaprenyl diphosphate -> 2-Demethylmenaquinone 8 + CO2 + H+ + Diphosphate | cytosol | - | WP_034472135.1 | -
IPDDI: Isopentenyl-diphosphate D-isomerase | Isopentenyl diphosphate <-> Dimethylallyl diphosphate | cytosol | 5.3.3.2 | WP_021608315.1 | -
IPDPS: 1-hydroxy-2-methyl-2-(E)-butenyl 4-diphosphate reductase (ipdp) | H+ + 1-hydroxy-2-methyl-2-(E)-butenyl 4-diphosphate + NADH -> H2O + Isopentenyl diphosphate + NAD+ | cytosol | 1.17.1.2 | WP_021608461.1 or WP_021610475.1 | -
PDX5PS: Pyridoxine 5'-phosphate synthase | 1-deoxy-D-xylulose 5-phosphate + NAD+ + O-Phospho-4-hydroxy-L-threonine -> CO2 + H+ + 2 H2O + NADH + Pyridoxine 5'-phosphate + Phosphate | cytosol | - | - | -
PDX5POi: Pyridoxine 5'-phosphate oxidase | O2 + Pyridoxine 5'-phosphate -> Hydrogen peroxide + Pyridoxal 5'-phosphate | cytosol | 1.4.3.5 | - | -
PYDXPP: Pyridoxal 5-phosphate phosphatase | H2O + Pyridoxal 5'-phosphate -> Phosphate + Pyridoxal | cytosol | 3.1.3.74 | WP_034472987.1 or WP_034474493.1 or WP_081697213.1 | -
PYDXK: Pyridoxal kinase | ATP + Pyridoxal -> ADP + H+ + Pyridoxal 5'-phosphate | cytosol | 2.7.1.35 | - | -
PDXPP: Pyridoxine 5-phosphate phosphatase | H2O + Pyridoxine 5'-phosphate -> Phosphate + Pyridoxine | cytosol | 3.1.3.74 | WP_034474493.1 | -
ASP1DC: Aspartate 1-decarboxylase | L-Aspartate + H+ -> Beta-Alanine + CO2 | cytosol | 4.1.1.15 | WP_021609873.1 | -
PANTS: Pantothenate synthase | Beta-Alanine + ATP + (R)-Pantoate -> AMP + H+ + (R)-Pantothenate + Diphosphate | cytosol | 6.3.2.1 | WP_021608940.1 | -
PNTK: Pantothenate kinase | ATP + (R)-Pantothenate -> D-4'-Phosphopantothenate + ADP + H+ | cytosol | 2.7.1.33 | WP_021609944.1 | -
PPNCL2: Phosphopantothenate-cysteine ligase | D-4'-Phosphopantothenate + CTP + L-Cysteine -> N-((R)-4-Phosphopantothenoyl)-L-cysteine + CMP + H+ + Diphosphate | cytosol | 6.3.2.5 | WP_021609274.1 | -
PPCDC: Phosphopantothenoylcysteine decarboxylase | N-((R)-4-Phosphopantothenoyl)-L-cysteine + H+ -> CO2 + Pantetheine 4'-phosphate | cytosol | 4.1.1.36 | WP_021609274.1 | -
PTPATi: Pantetheine-phosphate adenylyltransferase | ATP + H+ + Pantetheine 4'-phosphate -> Dephospho-CoA + Diphosphate | cytosol | 2.7.7.3 | WP_021608162.1 | -
DPCOAK: Dephospho-CoA kinase | ATP + Dephospho-CoA -> ADP + CoA + H+ | cytosol | 2.7.1.24 | WP_034474564.1 | -
DB4PS: 3,4-Dihydroxy-2-butanone-4-phosphate synthase | D-Ribulose 5-phosphate -> 3,4-dihydroxy-2-butanone 4-phosphate + Formate + H+ | cytosol | 4.1.99.12 | WP_021609283.1 | -
RBFSa: Riboflavin synthase | 4-(1-D-Ribitylamino)-5-aminouracil + 3,4-dihydroxy-2-butanone 4-phosphate -> 6,7-Dimethyl-8-(1-D-ribityl)lumazine + 2 H2O + Phosphate | cytosol | 2.5.1.78 | - | -
RBFSb: Riboflavin synthase | 2 6,7-Dimethyl-8-(1-D-ribityl)lumazine -> 4-(1-D-Ribitylamino)-5-aminouracil + Riboflavin | cytosol | 2.5.1.9 | - | -
RBFK: Riboflavin kinase | ATP + Riboflavin -> ADP + FMN + H+ | cytosol | 2.7.1.26 | WP_021609091.1 or WP_021609956.1 | -
FMNAT: FMN adenylyltransferase | ATP + FMN + H+ -> FAD + Diphosphate | cytosol | 2.7.7.2 | WP_021609091.1 | -
FMNRx: FMN reductase | FMN + H+ + NADH -> Reduced FMN + NAD+ | cytosol | 1.5.1.42 | WP_021608429.1 or WP_021608479.1 | -
FMNRx2: FMN reductase | FMN + H+ + NADPH -> Reduced FMN + NADP+ | cytosol | 1.5.1.39 | WP_021608479.1 | -
E4PD: Erythrose 4-phosphate dehydrogenase | D-Erythrose 4-phosphate + H2O + NAD+ <-> 4-Phospho-D-erythronate + 2 H+ + NADH | cytosol | 1.2.1.72 | WP_009232907.1 | -
PERD: Erythronate 4-phosphate (4per) dehydrogenase | 4-Phospho-D-erythronate + NAD+ <-> H+ + NADH + 2-Oxo-3-hydroxy-4-phosphobutanoate | cytosol | 1.1.1.290 | - | -
OHPBAT: O-Phospho-4-hydroxy-L-threonine:2-oxoglutarate aminotransferase | L-Glutamate + 2-Oxo-3-hydroxy-4-phosphobutanoate <-> 2-Oxoglutarate + O-Phospho-4-hydroxy-L-threonine | cytosol | 2.6.1.52 | WP_034474084.1 | -
OXGDC2: 2-oxoglutarate decarboxylase | 2-Oxoglutarate + H+ + Thiamine diphosphate -> CO2 + Succinate semialdehyde-thiamin diphosphate anion | cytosol | 4.1.1.71 | WP_021609825.1 | -
SHCHCS2: 2-succinyl-6-hydroxy-2,4-cyclohexadiene 1-carboxylate synthase | Isochorismate + Succinate semialdehyde-thiamin diphosphate anion -> 2-Succinyl-6-hydroxy-2,4-cyclohexadiene-1-carboxylate + Pyruvate + Thiamine diphosphate | cytosol | - | WP_021609825.1 | -
SUCBZS: O-succinylbenzoate-CoA synthase | 2-Succinyl-6-hydroxy-2,4-cyclohexadiene-1-carboxylate -> H2O + O-Succinylbenzoate | cytosol | 4.2.1.113 | WP_021607944.1 | -
SUCBZL: O-succinylbenzoate-CoA ligase | ATP + CoA + O-Succinylbenzoate -> AMP + Diphosphate + O-Succinylbenzoyl-CoA | cytosol | 6.2.1.26 | WP_034473660.1 | -
NPHS: Naphthoate synthase | O-Succinylbenzoyl-CoA -> CoA + 1,4-Dihydroxy-2-naphthoate | cytosol | 4.1.3.36 | WP_021607956.1 | -
TDP: Thiamin pyrophosphatase | H2O + Thiamine diphosphate -> H+ + Phosphate + Thiamin monophosphate | cytosol | 3.6.1.15 | WP_009232692.1 | -
TMPK: Thiamine-phosphate kinase | ATP + Thiamin monophosphate -> ADP + Thiamine diphosphate | cytosol | 2.7.4.16 | WP_034472723.1 | -
FADRx: FAD reductase | FAD + H+ + NADH -> FADH2 + NAD+ | cytosol | 1.5.1.45 | WP_034472661.1 | -
GTHOr: Glutathione oxidoreductase | Oxidized glutathione + H+ + NADPH <-> 2 Reduced glutathione + NADP+ | cytosol | 1.8.1.7 | - | -
GTPCI: GTP cyclohydrolase I | GTP + H2O -> 2-Amino-4-hydroxy-6-(erythro-1,2,3-trihydroxypropyl)dihydropteridine triphosphate + Formate + H+ | cytosol | 3.5.4.16 | WP_009234273.1 | -
DNTPPA: Dihydroneopterin triphosphate pyrophosphatase | 2-Amino-4-hydroxy-6-(erythro-1,2,3-trihydroxypropyl)dihydropteridine triphosphate + H2O -> Dihydroneopterin monophosphate + H+ + Diphosphate | cytosol | 3.6.1.67 | WP_009232692.1 or WP_034472757.1 | -
DNMPPA: Dihydroneopterin monophosphate dephosphorylase | Dihydroneopterin monophosphate + H2O -> Dihydroneopterin + Phosphate | cytosol | 3.6.1.- | WP_009232692.1 or WP_034472757.1 | -
DHNPA2r: Dihydroneopterin aldolase reversible | Dihydroneopterin <-> 6-hydroxymethyl dihydropterin + Glycolaldehyde | cytosol | 4.1.2.25 | - | -
HPPK2: 6-hydroxymethyl-dihydropterin pyrophosphokinase | 6-hydroxymethyl dihydropterin + ATP -> 6-hydroxymethyl-dihydropterin pyrophosphate + AMP + H+ | cytosol | 2.7.6.3 | WP_021609862.1 | -
GTPCII2: GTP cyclohydrolase II (25drapp) | GTP + 3 H2O -> 2,5-Diamino-6-(ribosylamino)-4-(3H)-pyrimidinone 5'-phosphate + Formate + 2 H+ + Diphosphate | cytosol | 3.5.4.25 | WP_021609283.1 | -
DHPPDA2: Diaminohydroxyphosphoribosylaminopryrimidine deaminase (25drapp) | 2,5-Diamino-6-(ribosylamino)-4-(3H)-pyrimidinone 5'-phosphate + H+ + H2O -> 5-Amino-6-(5'-phosphoribosylamino)uracil + Ammonium | cytosol | 3.5.4.26 | WP_034473337.1 | -
APRAUR: 5-amino-6-(5-phosphoribosylamino)uracil reductase | 5-Amino-6-(5'-phosphoribosylamino)uracil + H+ + NADPH -> 5-Amino-6-(5'-phosphoribitylamino)uracil + NADP+ | cytosol | 1.1.1.193 | - | -
PMDPHT: Pyrimidine phosphatase | 5-Amino-6-(5'-phosphoribitylamino)uracil + H2O -> 4-(1-D-Ribitylamino)-5-aminouracil + Phosphate | cytosol | 3.1.3.- | - | -
GTPDPK: GTP diphosphokinase | ATP + GTP -> AMP + Guanosine 3'-diphosphate 5'-triphosphate + H+ | cytosol | 2.7.6.5 | WP_009233053.1 | -
GTPDPDP: Guanosine-5'-triphosphate,3'-diphosphate diphosphatase | Guanosine 3'-diphosphate 5'-triphosphate + H2O -> H+ + Phosphate + Guanosine 3',5'-bis(diphosphate) | cytosol | 3.6.1.40 | WP_021609259.1 | -
PPGPPDP: Guanosine-3',5'-bis(diphosphate) 3'-diphosphatase | H2O + Guanosine 3',5'-bis(diphosphate) -> GDP + Diphosphate | cytosol | 3.1.7.2 | - | -
HETZK: Hydroxyethylthiazole kinase | 4-Methyl-5-(2-hydroxyethyl)-thiazole + ATP -> 4-Methyl-5-(2-phosphoethyl)-thiazole + ADP + H+ | cytosol | 2.7.1.50 | WP_034472661.1 | -
TMPPP: Thiamine-phosphate diphosphorylase | 2-Methyl-4-amino-5-hydroxymethylpyrimidine diphosphate + 4-Methyl-5-(2-phosphoethyl)-thiazole + H+ -> Diphosphate + Thiamin monophosphate | cytosol | 2.5.1.3 | WP_021608685.1 | -
HMPK1: Hydroxymethylpyrimidine kinase (ATP) | 4-Amino-5-hydroxymethyl-2-methylpyrimidine + ATP -> 4-Amino-2-methyl-5-phosphomethylpyrimidine + ADP + H+ | cytosol | 2.7.1.49 | WP_021608684.1 or WP_021609712.1 | -
PMPK: Phosphomethylpyrimidine kinase | 4-Amino-2-methyl-5-phosphomethylpyrimidine + ATP -> 2-Methyl-4-amino-5-hydroxymethylpyrimidine diphosphate + ADP | cytosol | 2.7.4.7 | WP_021608684.1 or WP_021609712.1 | -
2MAHMP: 2-Methyl-4-amino-5-hydroxymethylpyrimidine diphosphatase | 2-Methyl-4-amino-5-hydroxymethylpyrimidine diphosphate + H2O -> 4-Amino-2-methyl-5-phosphomethylpyrimidine + H+ + Phosphate | cytosol | - | WP_009232692.1 or WP_034472987.1 | -
ICHORS: Isochorismate synthase | Chorismate <-> Isochorismate | cytosol | 5.4.4.2 | WP_021609823.1 | -
MOHMT: 3-methyl-2-oxobutanoate hydroxymethyltransferase | 3-Methyl-2-oxobutanoate + H2O + 5,10-Methylenetetrahydrofolate -> 2-Dehydropantoate + 5,6,7,8-Tetrahydrofolate | cytosol | 2.1.2.11 | WP_021609767.1 | -
DPR: 2-dehydropantoate 2-reductase | 2-Dehydropantoate + H+ + NADPH -> NADP+ + (R)-Pantoate | cytosol | 1.1.1.169 | WP_009233758.1 or WP_021608731.1 | -
NADDP: NAD diphosphatase | H2O + NAD+ -> AMP + 2 H+ + NMN | cytosol | 3.6.1.9 | WP_021609895.1 or WP_034474312.1 | -
NADK: NAD kinase | ATP + NAD+ -> ADP + H+ + NADP+ | cytosol | 2.7.1.23 | WP_021607218.1 | -
NNAM: Nicotinamidase | H2O + Nicotinamide -> Nicotinate + Ammonium | cytosol | 3.5.1.19 | WP_021608548.1 | -
CPPPGO: Coproporphyrinogen oxidase (O2 required) | Coproporphyrinogen III + 2 H+ + O2 -> 2 CO2 + 2 H2O + Protoporphyrinogen IX | cytosol | 1.3.3.3 | WP_021609615.1 or WP_081697269.1 | -
PPPGO: Protoporphyrinogen oxidase (aerobic) | 1.5 O2 + Protoporphyrinogen IX -> 3 H2O + Protoporphyrin | cytosol | 1.3.3.4 | WP_021606767.1 | -
FCLT: Ferrochelatase | Fe2+ + Protoporphyrin -> 2 H+ + Protoheme | cytosol | 4.99.1.1 | WP_021609250.1 or WP_021609609.1 | -
PPPGO3: Protoporphyrinogen oxidase (anaerobic) | 3 Fumarate + Protoporphyrinogen IX -> Protoporphyrin + 3 Succinate | cytosol | 1.3.3.4 | WP_021606767.1 | -
G1SAT: Glutamate-1-semialdehyde aminotransferase | L-Glutamate 1-semialdehyde <-> 5-Amino-4-oxopentanoate | cytosol | 5.4.3.8 | WP_021609911.1 | -
PPBNGS: Porphobilinogen synthase | 2 5-Amino-4-oxopentanoate -> H+ + 2 H2O + Porphobilinogen | cytosol | 4.2.1.24 | WP_021609912.1 | -
HMBS: Hydroxymethylbilane synthase | H2O + 4 Porphobilinogen -> Hydroxymethylbilane + 4 Ammonium | cytosol | 4.3.1.8 | - | -
UPP3S: Uroporphyrinogen-III synthase | Hydroxymethylbilane -> H2O + Uroporphyrinogen III | cytosol | 4.2.1.75 | WP_021610216.1 | -
UPP3MT: Uroporphyrinogen methyltransferase | 2 S-Adenosyl-L-methionine + Uroporphyrinogen III -> 2 S-Adenosyl-L-homocysteine + Dihydrosirohydrochlorin + H+ | cytosol | 2.1.1.107 | WP_021610216.1 | -
SHCHD2: Sirohydrochlorin dehydrogenase (NAD) | Dihydrosirohydrochlorin + NAD+ -> H+ + NADH + Sirohydrochlorin | cytosol | 1.3.1.76 | WP_021610216.1 | -
SHCHF: Sirohydrochlorin ferrochelatase | Fe2+ + Sirohydrochlorin -> 3 H+ + Siroheme | cytosol | 4.99.1.4 | WP_021610216.1 | -
SHCHD3 | Dihydrosirohydrochlorin + NAD+ -> H+ + NADH + Sirohydrochlorin 2 | cytosol | - | WP_021610216.1 | -
UPPDC1: Uroporphyrinogen decarboxylase (uroporphyrinogen III) | 4 H+ + Uroporphyrinogen III -> 4 CO2 + Coproporphyrinogen III | cytosol | 4.1.1.37 | - | -
GLUTRR: Glutamyl-tRNA reductase | L-Glutamyl-tRNA(Glu) + H+ + NADPH -> L-Glutamate 1-semialdehyde + NADP+ + TRNA (Glu) | cytosol | 1.2.1.70 | - | -
GLUTRS: Glutamyl-tRNA synthetase | ATP + L-Glutamate + TRNA (Glu) -> AMP + L-Glutamyl-tRNA(Glu) + Diphosphate | cytosol | 6.1.1.24 | - | -

Genes: WP_009232692.1, WP_034472987.1, WP_009233021.1, WP_021609873.1, WP_034473212.1, WP_021609615.1, WP_081697269.1, WP_021609283.1, WP_021610272.1, WP_021610109.1, WP_034472135.1, WP_034473337.1, WP_034474454.1, WP_009234627.1, WP_021608064.1, WP_021608090.1, WP_021608687.1, WP_021608461.1, WP_021610475.1, WP_034472757.1, WP_034474564.1, WP_009233758.1, WP_021608731.1, WP_021608309.1, WP_009233080.1, WP_009232907.1, WP_034472661.1, WP_021609250.1, WP_021609609.1, WP_021609091.1, WP_021608429.1, WP_021608479.1, WP_021609911.1, WP_021604800.1, WP_009234273.1, WP_021609259.1, WP_009233053.1, WP_021608684.1, WP_021609712.1, WP_021609862.1, WP_021609823.1, WP_021608315.1, WP_021608311.1, WP_081697257.1, WP_034473260.1, WP_021609767.1, WP_021609895.1, WP_034474312.1, WP_021607218.1, WP_021608548.1, WP_021607956.1, WP_034474084.1, WP_021609825.1, WP_021608940.1, WP_034474493.1, WP_021609944.1, WP_021609912.1, WP_021609274.1, WP_021606767.1, WP_021608162.1, WP_081697213.1, WP_021609956.1, WP_021610216.1, WP_034473660.1, WP_021607944.1, WP_034472723.1, WP_021608685.1